Path2Models BMID000000142796: Isoquinoline alkaloid biosynthesis
Organism: Campylobacter jejuni subsp. jejuni NCTC 11168-BN148
2 reactions and 3 genes.
The model assigns no subsystems; reactions are grouped by the KEGG pathway of their KEGG reaction, so a group may be only a fragment of its pathway. Arrows are two-way because the pipeline did not curate directions.

1. L-tyrosine:2-oxoglutarate aminotransferase (MNXR32524_i), EC 2.6.1.1, 2.6.1.5, 2.6.1.57, 2.6.1.9
   2-oxoglutarate + L-tyrosine zwitterion <-> 3-(4-hydroxyphenyl)pyruvate + L-glutamate  (intracellular)
   Genes: BN148_0762c or BN148_0317 or BN148_1437c

2. L-Tyrosine:oxygen oxidoreductase (deaminating) (MNXR14134_i), EC 1.4.3.2
   H(+) + H2O + dioxygen + L-tyrosine zwitterion <-> H(+) + NH4(+) + 3-(4-hydroxyphenyl)pyruvate + hydrogen peroxide  (intracellular)
   Genes: BN148_0317 or BN148_0762c or BN148_1437c